Pathway: Nitrogen cycle - Sphingomonas sp. MS122
KEGG pathway spms01310
Organism: Sphingomonas sp. MS122 (Prokaryotes > Bacteria > Alphaproteobacteria > Sphingomonas)
Genes are placed on KEGG's reference pathway by orthology. The organism may not use every step.
Only part of this genome's gene assignments is listed here.
Class: Pathway map

[Reactions]
Nitrite => Ammonia. Ammonia + 3 NAD+ + 2 H2O <=> Nitrite + 3 NADH + 3 H+ (R00787, EC 1.7.1.4). Catalysed by nitrite reductase [NAD(P)H] large subunit: nirB (ACO227_00630).

[Modules complete in this genome]
Assimilatory nitrate reduction, nitrate => ammonia (M00531)
